One subsystem of EMBL GEMs Coprobacter fastidiosus NSB1, a genome-scale metabolic model of Coprobacter fastidiosus NSB1: 12 reactions and 10 genes.
The model file names no subsystems; reactions are grouped by the subsystem or pathway that their identifiers have in BiGG, VMH, KEGG or MetaCyc, so a group may be only a fragment of its pathway.

1. Aspartate kinase, EC 2.7.2.4
   L-Aspartate + ATP <-> 4-Phospho-L-aspartate + ADP  (cytosol)
   Genes: AC0UMU_RS06225 or WP_022600397.1

2. Aspartate-semialdehyde dehydrogenase, EC 1.2.1.11
   L-Aspartate 4-semialdehyde + NADP+ + Phosphate <-> 4-Phospho-L-aspartate + H+ + NADPH  (cytosol)
   Genes: WP_022390847.1

3. L-allo-threonine dehydrogenase, EC 1.1.1.381
   L-Allo-threonine + NADP+ <-> L-2-Amino-3-oxobutanoate + H+ + NADPH  (cytosol)

4. Homoserine dehydrogenase (NADPH), EC 1.1.1.3
   L-Homoserine + NADP+ <-> L-Aspartate 4-semialdehyde + H+ + NADPH  (cytosol)
   Genes: WP_022600397.1

5. Dihydrodipicolinate synthase
   L-Aspartate 4-semialdehyde + Pyruvate -> 2,3-Dihydrodipicolinate + H+ + 2 H2O  (cytosol)
   Genes: dapA

6. Dihydrodipicolinate reductase (NADPH), EC 1.3.1.26
   2,3-Dihydrodipicolinate + H+ + NADPH -> NADP+ + 2,3,4,5-Tetrahydrodipicolinate  (cytosol)
   Genes: dapB

7. Tetrahydrodipicolinate succinylase, EC 2.3.1.117
   H2O + Succinyl-CoA + 2,3,4,5-Tetrahydrodipicolinate -> CoA + N-Succinyl-2-L-amino-6-oxoheptanedioate  (cytosol)
   Genes: WP_022602648.1

8. Succinyldiaminopimelate transaminase, EC 2.6.1.17
   2-Oxoglutarate + N-Succinyl-LL-2,6-diaminoheptanedioate <-> L-Glutamate + N-Succinyl-2-L-amino-6-oxoheptanedioate  (cytosol)
   Genes: WP_022391110.1

9. Succinyl-diaminopimelate desuccinylase, EC 3.5.1.18
   H2O + N-Succinyl-LL-2,6-diaminoheptanedioate -> LL-2,6-Diaminoheptanedioate + Succinate  (cytosol)

10. Diaminopimelate epimerase, EC 5.1.1.7
   LL-2,6-Diaminoheptanedioate <-> Meso-2,6-Diaminoheptanedioate  (cytosol)
   Genes: WP_087879935.1

11. Diaminopimelate decarboxylase, EC 4.1.1.20
   Meso-2,6-Diaminoheptanedioate + H+ -> CO2 + L-Lysine  (cytosol)
   Genes: WP_022600634.1

12. Threonine synthase, EC 4.2.3.1
   H2O + O-Phospho-L-homoserine -> Phosphate + L-Threonine  (cytosol)
   Genes: thrC

Subsystem: Threonine and Lysine Metabolism